One subsystem of Lactobacillus rhamnosus strain Lrh31 (Tjmoutinho/Lactobacillus), a genome-scale metabolic model of Lacticaseibacillus rhamnosus: 6 reactions and 6 genes.
The model file names no subsystems; reactions are grouped by the subsystem or pathway that their identifiers have in BiGG, VMH, KEGG or MetaCyc, so a group may be only a fragment of its pathway.

1. 1D-myo-Inositol 1-phosphate phosphohydrolase, EC 3.1.3.25
   H2O + Inositol 1-phosphate -> Phosphate + L-Inositol  (cytosol)
   Genes: 47715_._140_._peg_._1930

2. ATP:1D-myo-inositol-1,3,4,6-tetrakisphosphate 5-phosphotransferase, EC 2.7.1.140
   ATP + Inositol 1,3,4,6-tetrakisphosphate <-> ADP + Inositol 1,3,4,5,6-pentakisphosphate  (cytosol)
   Genes: 47715_._140_._peg_._427 or 47715_._140_._peg_._842

3. 1D-myo-Inositol 4-phosphate phosphohydrolase, EC 3.1.3.25
   H2O + Inositol 4-phosphate -> Phosphate + L-Inositol  (cytosol)
   Genes: 47715_._140_._peg_._1930

4. 2,4,6/3,5-Pentahydroxycyclohexanone hydro-lyase, EC 4.2.1.44
   2-Inosose -> H2O + DKDI  (cytosol)
   Genes: 47715_._140_._peg_._2153

5. 3D-(3,5/4)-Trihydroxycyclohexane-1,2-dione acylhydrolase (decyclizing), EC 3.7.1.-, 3.7.1.22
   H2O + DKDI -> H+ + 5-Deoxy glucuronic acid  (cytosol)
   Genes: 47715_._140_._peg_._2150

6. 5-Deoxy-glucuranate isomerase, EC 5.3.1.-
   5-Deoxy glucuronic acid <-> DKH  (cytosol)
   Genes: 47715_._140_._peg_._2148

Subsystem: Inositol phosphate metabolism